Folate biosynthesis - Lacticaseibacillus paracasei W56
KEGG pathway lcw00790
Organism: Lacticaseibacillus paracasei W56 (Prokaryotes > Bacteria > Bacilli > Lacticaseibacillus)
The steps and any description are KEGG's general ones. This genome's genes are matched to them by orthology.
Class: Metabolism > Metabolism of cofactors and vitamins

## Reactions
Dihydropteroate => Dihydrofolate. ATP + Dihydropteroate + L-Glutamate <=> ADP + Orthophosphate + Dihydrofolate (R02237, EC 6.3.2.12, 6.3.2.17). Catalysed by dihydrofolate synthase / folylpolyglutamate synthase: fgs (BN194_14520).
Dihydrofolate <=> Tetrahydrofolate. Tetrahydrofolate + NAD+ <=> Dihydrofolate + NADH + H+ (R00936, EC 1.5.1.3). Catalysed by dihydrofolate reductase: folA (BN194_15810).
Dihydrofolate <=> Tetrahydrofolate. Tetrahydrofolate + NADP+ <=> Dihydrofolate + NADPH + H+ (R00939, EC 1.5.1.3). Catalysed by dihydrofolate reductase: folA.
Dihydrofolate <=> Folate. Dihydrofolate + NAD+ <=> Folate + NADH + H+ (R02235, EC 1.5.1.3). Catalysed by dihydrofolate reductase: folA.
Folate => Tetrahydrofolate. Tetrahydrofolate + 2 NAD+ <=> Folate + 2 NADH + 2 H+ (R00937, EC 1.5.1.3). Catalysed by dihydrofolate reductase: folA.
Tetrahydrofolate <=> THF-L-glutamate. ATP + Tetrahydrofolate + L-Glutamate <=> ADP + Orthophosphate + THF-L-glutamate (R00942, EC 6.3.2.17). Catalysed by dihydrofolate synthase / folylpolyglutamate synthase: fgs.
Folate => Tetrahydrofolate. Tetrahydrofolate + 2 NADP+ <=> Folate + 2 NADPH + 2 H+ (R00940, EC 1.5.1.3). Catalysed by dihydrofolate reductase: folA.
Dihydrofolate <=> Folate. Dihydrofolate + NADP+ <=> Folate + NADPH + H+ (R02236, EC 1.5.1.3). Catalysed by dihydrofolate reductase: folA.
7,8-Dihydrobiopterin => Tetrahydrobiopterin. Tetrahydrobiopterin + NADP+ <=> 7,8-Dihydrobiopterin + NADPH + H+ (R11765, EC 1.5.1.3). Catalysed by dihydrofolate reductase: folA.
THF-polyglutamate <=> THF-polyglutamate. ATP + THF-polyglutamate(n) + L-Glutamate <=> ADP + Orthophosphate + THF-polyglutamate(n+1) (R04241, EC 6.3.2.17). Catalysed by dihydrofolate synthase / folylpolyglutamate synthase: fgs.
